Cyanoamino acid metabolism in Acidaminococcus sp. Marseille-P4266 (metagenomic species pangenome msp_0649)
Subsystem of Gut microbiome atlas model msp_0649, a genome-scale metabolic model of Acidaminococcus sp. Marseille-P4266 (metagenomic species pangenome msp_0649). It holds 7 reactions.
The model file names no subsystems; reactions are grouped by the subsystem or pathway that their identifiers have in BiGG, VMH, KEGG or MetaCyc, so a group may be only a fragment of its pathway.

1. L-Asparagine hydro-lyase (rxn00937), EC 4.2.1.65
   L-Asparagine -> H2O + L-3-Cyanoalanine  (cytosol)

2. 3-Cyano-L-alanine aminohydrolase (rxn00343), EC 3.5.5.4
   2 H2O + L-3-Cyanoalanine <-> NH3 + L-Aspartate  (cytosol)

3. (5-Glutamyl)-peptide:amino-acid 5-glutamyltransferase (rxn02791), EC 2.3.2.2
   L-Glutamate + L-3-Cyanoalanine <-> H2O + gamma-Glutamyl-beta-cyanoalanine  (cytosol)

4. gamma-Amino-gamma-cyanobutanoate aminohydrolase (rxn01377), EC 3.5.5.1
   NH3 + L-Glutamate -> 2 H2O + H+ + 4-Amino-4-cyanobutanoic acid  (cytosol)

5. alpha-Aminopropiononitrile aminohydrolase (rxn02525), EC 3.5.5.1
   NH3 + Alanine -> 2 H2O + H+ + alpha-Aminopropiononitrile  (cytosol)

6. nitrilase (rxn09519), EC 3.5.5.1
   NH3 + L-Alanine -> 2 H2O + H+ + alpha-Aminopropiononitrile  (cytosol)

7. gamma-Glutamyl-beta-aminopropiononitrile amidohydrolase (rxn14123), EC 2.3.2.2
   L-Glutamate + 3-Aminopropiononitrile <-> H2O + gamma-Glutamyl-3-aminopropiononitrile  (cytosol)